AGORA2 Streptococcus pneumoniae GA47760: Galactose metabolism
Organism: Streptococcus pneumoniae GA47760
10 reactions and 15 genes.

reaction | equation | compartment | EC | gene rule | PMID
6-phospho-beta-galactosidase | H2O + Lactose 6-phosphate <=> 6-Phospho-D-galactose + D-glucose | cytosol | 3.2.1.85 | - | -
6-phospho-beta-galactosidase | H2O + Lactose 6-phosphate <=> 6-Phospho-D-galactose + beta D-glucose | cytosol | 3.2.1.85 | CN41_RS04975 or CN41_RS08135 | -
galactose-6-phosphate isomerase | 6-Phospho-D-galactose <=> D-Tagatose 6-phosphate | cytosol | 5.3.1.26 | CN41_RS08170 or CN41_RS08165 | -
b-galactosidase | H2O + Lactose => D-Galactose + D-glucose | cytosol | 3.2.1.23 | CN41_RS05695 or CN41_RS03250 | -
Galactokinase | ATP + D-Galactose => ADP + D-galactopyranose 1-phosphate + H+ | cytosol | 2.7.1.6 | CN41_RS11145 | -
Galactose-1-Phosphate Uridylyltransferase | D-galactopyranose 1-phosphate + H+ + UTP <=> Diphosphate + UDP-D-galactose(2-) | cytosol | 2.7.7.10, 2.7.7.64 | CN41_RS11025 or CN41_RS11140 | -
UDPglucose 4-Epimerase | UDPglucose <=> UDP-D-galactose(2-) | cytosol | 5.1.3.2 | CN41_RS11210 or CN41_RS07650 or CN41_RS11020 or CN41_RS10055 | -
UDPglucose-Hexose-1-Phosphate Uridylyltransferase | D-galactopyranose 1-phosphate + UDPglucose <=> D-Glucose 1-phosphate + UDP-D-galactose(2-) | cytosol | 2.7.7.12 | - | -
UTP-Glucose-1-Phosphate Uridylyltransferase | D-Glucose 1-phosphate + H+ + UTP <=> Diphosphate + UDPglucose | cytosol | 2.7.7.9 | CN41_RS12510 | -
Tagatose-bisphosphate aldolase | D-Tagatose 1,6-biphosphate <=> Dihydroxyacetone phosphate + Glyceraldehyde 3-phosphate | cytosol | 4.1.2.40 | CN41_RS08155 | -